Pathway: D-Amino acid metabolism - Clostridium botulinum A3 Loch Maree
KEGG pathway cbl00470
Organism: Clostridium botulinum A3 Loch Maree (Prokaryotes > Bacteria > Clostridia > Clostridium)
Projected from a reference pathway through KEGG orthologs, so not all of it need apply to this organism.
Class: Metabolism > Metabolism of other amino acids

## Reactions
* L-Alanine <=> D-Alanine (R00401, EC 5.1.1.1). Catalysed by alanine racemase: alr (CLK_1123), alr (CLK_2830), alr (CLK_3463).
* D-Alanine => D-Alanyl-D-alanine. ATP + 2 D-Alanine <=> ADP + Orthophosphate + D-Alanyl-D-alanine (R01150, EC 6.3.2.4). Catalysed by D-alanine-D-alanine ligase: ddlB (CLK_3656).
* D-Glutamine => D-Glutamate. D-Glutamine + H2O <=> D-Glutamate + Ammonia (R01579, EC 3.5.1.2). Catalysed by glutaminase: glsA (CLK_2195).
* D-Glutamate => UDP-N-acetylmuramoyl-L-alanyl-D-glutamate. ATP + UDP-N-acetylmuramoyl-L-alanine + D-Glutamate <=> ADP + Orthophosphate + UDP-N-acetylmuramoyl-L-alanyl-D-glutamate (R02783, EC 6.3.2.9). Catalysed by UDP-N-acetylmuramoylalanine--D-glutamate ligase: murD (CLK_2981).
* L-Glutamate <=> D-Glutamate (R00260, EC 5.1.1.3). Catalysed by glutamate racemase: murI (CLK_3032).
* L-Ornithine <=> D-Ornithine (R00672, EC 5.1.1.12). Catalysed by ornithine racemase: CLK_1428, CLK_1456.
* L-Proline <=> D-Proline (R01255, EC 5.1.1.4). Catalysed by proline racemase: prdF (CLK_1855).
* D-Proline => 5-Aminopentanoate. 5-Aminopentanoate <=> D-Proline (R02825, EC 1.21.4.1). Catalysed by D-proline reductase (dithiol) PrdA: prdA (CLK_1843), prdA (CLK_1861), CLK_3050; D-proline reductase (dithiol) PrdB: prdB (CLK_1840), CLK_1858, prdB-2 (CLK_3048).
* LL-2,6-Diaminoheptanedioate <=> meso-2,6-Diaminoheptanedioate (R02735, EC 5.1.1.7). Catalysed by diaminopimelate epimerase: dapF (CLK_1367).
* meso-2,6-Diaminoheptanedioate => L-Lysine. meso-2,6-Diaminoheptanedioate <=> L-Lysine + CO2 (R00451, EC 4.1.1.20). Catalysed by diaminopimelate decarboxylase: lysA (CLK_2753).
